A KEGG organism pathway
Organism: Bacillus sp. WR11 (Prokaryotes > Bacteria > Bacilli > Bacillus)
Projected from a reference pathway through KEGG orthologs, so not all of it need apply to this organism.
Only part of this genome's gene assignments is listed here.

Genes
  pnp (D9C22_08930): polyribonucleotide nucleotidyltransferase [K00962; EC 2.7.7.8]
  dnaB (D9C22_21740): replicative DNA helicase [K02314; EC 5.6.2.3]
  polA (D9C22_15550): DNA polymerase I [K02335; EC 2.7.7.7]
  dnaN (D9C22_00010): DNA polymerase III subunit beta [K02338; EC 2.7.7.7]
  holA (D9C22_13585): DNA polymerase III subunit delta [K02340; EC 2.7.7.7]
  holB (D9C22_00215): DNA polymerase III subunit delta' [K02341; EC 2.7.7.7]
  dnaX (D9C22_00130): DNA polymerase III subunit gamma/tau [K02343; EC 2.7.7.7]
  D9C22_05690: exonuclease SbcCD subunit D [K03547]
  recX (D9C22_04485): regulatory protein [K03565]
  D9C22_14705: ATP-dependent RecD-like DNA helicase [K03581; EC 3.1.11.5]
  recO (D9C22_13440): DNA repair protein RecO (recombination protein O) [K03584]
  recF (D9C22_00020): DNA replication and repair protein RecF [K03629]
  recN (D9C22_12915): DNA repair protein RecN (Recombination protein N) [K03631]
  recG (D9C22_08490): ATP-dependent DNA helicase RecG [K03655; EC 5.6.2.4]
  recU (D9C22_11935): recombination protein U [K03700]
  priA (D9C22_08410): primosomal protein N' (replication factor Y) (superfamily II helicase) [K04066; EC 5.6.2.4]
  recJ (D9C22_10950): single-stranded-DNA-specific exonuclease [K07462; EC 3.1.-.-]
  recJ (D9C22_14780): single-stranded-DNA-specific exonuclease [K07462; EC 3.1.-.-]
  addA (D9C22_05685): ATP-dependent helicase/nuclease subunit A [K16898; EC 5.6.2.4, 3.1.-.-]
  addB (D9C22_05680): ATP-dependent helicase/nuclease subunit B [K16899; EC 5.6.2.4, 3.1.-.-]

This pathway is Homologous recombination - Bacillus sp. WR11.
KEGG pathway bawr03440
Class: Genetic Information Processing > Replication and repair
